Path2Models BMID000000140360: Biotin metabolism
Organism: Rickettsia canadensis str. CA410
10 reactions and 5 genes.
The model assigns no subsystems; reactions are grouped by the KEGG pathway of their KEGG reaction, so a group may be only a fragment of its pathway. Arrows are two-way because the pipeline did not curate directions.

reaction | equation | compartment | EC | gene rule | PMID
Biotinyl-5'-AMP:apo-[carboxylase] ligase (AMP-forming) | H(+) + AMP + Holo-[carboxylase] ⇌ biotinyl-5'-AMP + Apo-[carboxylase] | intracellular | 6.3.4.10, 6.3.4.11, 6.3.4.15, 6.3.4.9 | RCA_02540 | -
biotin:CoA ligase (AMP-forming) | H(+) + ATP + biotin ⇌ diphosphate(3-) + biotinyl-5'-AMP | intracellular | 6.2.1.11, 6.3.4.10, 6.3.4.11, 6.3.4.15, 6.3.4.9 | RCA_02540 | -
3-hydroxyglutaryl-[acp]-methyl-ester:NADP+ oxidoreductase | H(+) + NADPH + 3-Ketoglutaryl-[acp] methyl ester ⇌ NADP(+) + 3-Hydroxyglutaryl-[acp] methyl ester | intracellular | 1.1.1.100 | RCA_04515 | -
3-hydroxyglutaryl-[acp]-methyl-ester hydro-lyase | H2O + Enoylglutaryl-[acp] methyl ester ⇌ 3-Hydroxyglutaryl-[acp] methyl ester | intracellular | 4.2.1.59 | RCA_00035 | -
glutaryl-[acp]-methyl-ester:NADP+ oxidoreductase | H(+) + NADPH + Enoylglutaryl-[acp] methyl ester ⇌ NADP(+) + Glutaryl-[acp] methyl ester | intracellular | 1.3.1.10 | RCA_03295 | -
glutaryl-[acp]-methyl-ester:malonyl-[acyl-carrier protein] C-acyltransferase (decarboxylating) | CO(2) + holo-[acyl-carrier protein] + 3-Ketopimeloyl-[acp] methyl ester ⇌ carboxyacetyl-[acyl-carrier protein] + Glutaryl-[acp] methyl ester | intracellular | 2.3.1.179, 2.3.1.41 | RCA_04525 | -
malonyl-[acyl-carrier protein]-methyl-ester:malonyl-[acyl-carrier protein] C-acyltransferase | CO(2) + holo-[acyl-carrier protein] + 3-Ketoglutaryl-[acp] methyl ester ⇌ carboxyacetyl-[acyl-carrier protein] + Malonyl-[acp] methyl ester | intracellular | 2.3.1.179, 2.3.1.41 | RCA_04525 | -
3-hydroxypimeloyl-[acp]-methyl-ester:NADP+ oxidoreductase | H(+) + NADPH + 3-Ketopimeloyl-[acp] methyl ester ⇌ NADP(+) + 3-Hydroxypimeloyl-[acp] methyl ester | intracellular | 1.1.1.100 | RCA_04515 | -
3-hydroxypimeloyl-[acp]-methyl-ester hydro-lyase | H2O + Enoylpimeloyl-[acp] methyl ester ⇌ 3-Hydroxypimeloyl-[acp] methyl ester | intracellular | 4.2.1.59 | RCA_00035 | -
pimelyl-[acyl-carrier protein]-methyl-ester:NADP+ oxidoreductase | H(+) + NADPH + Enoylpimeloyl-[acp] methyl ester ⇌ Pimelyl-[acyl-carrier protein] methyl ester + NADP(+) | intracellular | 1.3.1.10 | RCA_03295 | -

Genes: RCA_02540, RCA_04515, RCA_00035, RCA_03295, RCA_04525